# Tryptophan metabolism - Haemophilus influenzae R2866 (nontypeable)
KEGG pathway hiz00380
Organism: Haemophilus influenzae R2866 (nontypeable) (Prokaryotes > Bacteria > other Gammaproteobacteria > Haemophilus)
Projected from a reference pathway through KEGG orthologs, so not all of it need apply to this organism.
Class: Metabolism > Amino acid metabolism

Reactions
  L-Tryptophan => Indole. L-Tryptophan + H2O <=> Indole + Pyruvate + Ammonia (R00673, EC 4.1.99.1). Catalysed by tryptophanase: tnaA (R2866_1769).
  3-Hydroxyanthranilate => Cinnavalininate. 2 3-Hydroxyanthranilate + 4 Oxygen <=> Cinnavalininate + 2 Superoxide + 2 Hydrogen peroxide + 2 H+ (R02670, EC 1.11.1.6). Catalysed by catalase: hktE (R2866_1454).
  2-Oxoadipate => Glutaryl-CoA. 2-Oxoadipate + CoA + NAD+ <=> Glutaryl-CoA + CO2 + NADH + H+ (R01933, EC 1.2.1.-). Catalysed by dihydrolipoyl dehydrogenase: lpdA (R2866_0820); 2-oxoglutarate dehydrogenase E2 component (dihydrolipoamide succinyltransferase): sucB (R2866_0793).
  Acetoacetyl-CoA => Acetyl-CoA. 2 Acetyl-CoA <=> CoA + Acetoacetyl-CoA (R00238, EC 2.3.1.9). Catalysed by acetyl-CoA C-acetyltransferase: atoB (R2866_1623).
